One subsystem of bin_026 (David-Lee86/min-com-choc), a genome-scale metabolic model of an organism or community that the file does not name: 21 reactions and 58 genes.

reaction | equation | compartment | EC | gene rule | PMID
GLYCINE--TRNA-LIGASE-RXN | a tRNAGly + glycine + ATP => a glycyl-[tRNAGly] + diphosphate + AMP | cytosol | - | (bin_026_contig299_10187_10660_+) or (bin_026_contig299_10036_10206_+) or (bin_026_contig299_9648_10034_+) or (bin_026_contig299_8874_9101_+) or (bin_026_contig299_7620_8660_+) | -
L-phenylalanine:tRNAPhe ligase (AMP-forming) | a tRNAPhe + L-phenylalanine + ATP => an L-phenylalanyl-[tRNAPhe] + diphosphate + AMP | cytosol | - | (bin_026_contig297_2710_3120_+) or (bin_026_contig297_1629_1934_+) or (bin_026_contig297_3601_3885_+) or (bin_026_contig297_4533_4730_+) or (bin_026_contig297_2162_2614_+) or (bin_026_contig297_4338_4493_+) or (bin_026_contig297_3959_4315_+) | -
HISTIDINE--TRNA-LIGASE-RXN | a tRNAHis + L-histidine + ATP => an L-histidyl-[tRNAHis] + diphosphate + AMP | cytosol | - | bin_026_contig64_1022_2296_- | -
ALANINE--TRNA-LIGASE-RXN | a tRNAAla + L-alanine + ATP => an L-alanyl-[tRNAAla] + diphosphate + AMP | cytosol | - | (bin_026_contig58_1937_2794_-) or (bin_026_contig58_301_1896_-) | -
CYSTEINE--TRNA-LIGASE-RXN | a tRNACys + L-cysteine + ATP => an L-cysteinyl-[tRNACys] + diphosphate + AMP | cytosol | - | (bin_026_contig55_7262_7537_+) or (bin_026_contig55_6700_7050_+) or (bin_026_contig55_7716_7961_+) or (bin_026_contig55_7568_7714_+) | -
L-valine:tRNAVal ligase (AMP-forming) | a tRNAVal + L-valine + ATP => an L-valyl-[tRNAVal] + diphosphate + AMP | cytosol | - | (bin_026_contig125_815_1066_-) or (bin_026_contig125_1_489_-) or (bin_026_contig125_492_692_-) | -
ASPARAGINE--TRNA-LIGASE-RXN | tRNAAsn + L-asparagine + ATP => an L-asparaginyl-[tRNAAsn] + diphosphate + AMP | cytosol | - | (bin_026_contig325_11310_11621_+) or (bin_026_contig325_11975_12190_+) or (bin_026_contig325_10805_11308_+) or (bin_026_contig325_11754_11978_+) | -
ARGININE--TRNA-LIGASE-RXN | a tRNAArg + L-arginine + ATP => an L-arginyl-[tRNAArg] + diphosphate + AMP | cytosol | - | (bin_026_contig387_26288_26566_+) or (bin_026_contig387_26580_26819_+) or (bin_026_contig387_26752_27609_+) | -
L-tyrosine:tRNATyr ligase (AMP-forming) | a tRNATyr + L-tyrosine + ATP => an L-tyrosyl-[tRNATyr] + diphosphate + AMP | cytosol | - | (bin_026_contig473_15258_15704_-) or (bin_026_contig473_14885_15253_-) or (bin_026_contig473_14646_14870_-) | -
ASPARTATE--TRNA-LIGASE-RXN | tRNAasp + L-aspartate + ATP => an L-aspartyl-[tRNAasp] + diphosphate + AMP | cytosol | - | (bin_026_contig387_17707_18267_-) or (bin_026_contig387_18533_18700_-) or (bin_026_contig387_17025_17396_-) | -
GlnRS | a tRNAGln + L-glutamine + ATP => an L-glutaminyl-[tRNAGln] + diphosphate + AMP | cytosol | - | (bin_026_contig235_5888_6259_+) or (bin_026_contig235_5758_5913_+) or (bin_026_contig235_6583_6978_+) or (bin_026_contig235_5435_5740_+) | -
L-serine:tRNASer ligase (AMP-forming) | a tRNAser + L-serine + ATP => an L-seryl-[tRNAser] + diphosphate + AMP | cytosol | - | (bin_026_contig108_2335_2646_-) or (bin_026_contig108_2012_2179_-) or (bin_026_contig108_1718_1990_-) or (bin_026_contig108_1420_1716_-) | -
L-tryptophan-tRNATrp ligase (AMP-forming) | L-tryptophan + a tRNATrp + ATP => AMP + diphosphate + an L-tryptophanyl-[tRNATrp] | cytosol | - | (bin_026_contig304_12084_12371_+) or (bin_026_contig304_12493_12774_+) | -
ISOLEUCINE--TRNA-LIGASE-RXN | a tRNAIle + L-isoleucine + ATP => an L-isoleucyl-[tRNAIle] + diphosphate + AMP | cytosol | - | (bin_026_contig265_5278_5499_+) or (bin_026_contig265_5619_5969_+) | -
Glutamate--tRNA ligase | a tRNAglu + L-glutamate + ATP => an L-glutamyl-[tRNAGlu] + diphosphate + AMP | cytosol | - | - | -
L-leucine:tRNALeu ligase (AMP-forming) | a tRNALeu + L-leucine + ATP => an L-leucyl-[tRNALeu] + diphosphate + AMP | cytosol | - | - | -
L-threonine:tRNAThr ligase (AMP-forming) | a tRNAThr + L-threonine + ATP => an L-threonyl-[tRNAThr] + diphosphate + AMP | cytosol | - | - | -
L-proline:tRNAPro ligase (AMP-forming) | a tRNAPro + L-proline + ATP => an L-prolyl-[tRNAPro] + diphosphate + AMP | cytosol | - | - | -
L-methionine:tRNAMet ligase (AMP-forming) | elongator tRNAMet + L-methionine + ATP => an L-methionyl-[elongator tRNAMet] + diphosphate + AMP | cytosol | - | - | -
RXN-16165 | initiator tRNAMet + L-methionine + ATP => an L-methionyl-[initiator tRNAMet] + diphosphate + AMP | cytosol | - | - | -
L-lysine-transfer RNA ligase | L-lysine + a tRNALys + ATP => an L-lysyl-[tRNALys] + diphosphate + AMP | cytosol | - | (bin_026_contig343_11517_12275_-) or (bin_026_contig343_11299_11445_-) or (bin_026_contig335_5572_5901_+) or (bin_026_contig335_5213_5575_+) or (bin_026_contig404_7832_8134_+) or (bin_026_contig404_8666_8821_+) or (bin_026_contig404_7458_7703_+) or (bin_026_contig335_6009_6467_+) or (bin_026_contig343_10986_11210_-) or (bin_026_contig343_10751_10906_-) or (bin_026_contig404_8131_8586_+) | -

Subsystem: tRNA charging